Alanine and Aspartate Metabolism in an organism or community that the file does not name
Subsystem of ModelinRefCondition_dscl (SystemsBioinformatics/cbmpy), a genome-scale metabolic model of an organism or community that the file does not name. It holds 6 reactions.
The model file names no subsystems; reactions are grouped by the subsystem or pathway that their identifiers have in BiGG, VMH, KEGG or MetaCyc, so a group may be only a fragment of its pathway.

- L-Alanine <=> D-Alanine in the cytosol. alanine racemase (EC 5.1.1.1), no gene assigned.
- H+ + NADPH + 4-Phospho-L-aspartate => NADP+ + Phosphate + L-Aspartate 4-semialdehyde in the cytosol. aspartate-semialdehyde dehydrogenase, irreversible, no gene assigned.
- H2O + L-Asparagine => L-Aspartate + Ammonium in the cytosol. L-asparaginase (EC 3.5.1.1, 3.5.1.38, 3.5.5.4), no gene assigned.
- 2-Oxoglutarate + L-Aspartate <=> L-Glutamate + Oxaloacetate in the cytosol. aspartate transaminase (EC 2.6.1.1), no gene assigned.
- L-Aspartate + H2O + O2 => Ammonium + Oxaloacetate + Hydrogen peroxide in the cytosol. L-aspartate oxidase (EC 1.4.3.16, 1.4.3.2), no gene assigned.
- ATP + H2O + L-Glutamine + L-Aspartate => H+ + Diphosphate + L-Glutamate + AMP + L-Asparagine in the cytosol. asparagine synthase (glutamine-hydrolysing) (EC 6.3.5.4), no gene assigned.